A KEGG organism pathway
Organism: Caproicibacterium sp. BJN0003
Derived from the reference map by orthology, which does not show that the pathway is active here.
Only part of this genome's gene assignments is listed here.

## Reactions
Acrylic acid <=> Propenoyl-CoA. Acetyl-CoA + Acrylic acid <=> Acetate + Propenoyl-CoA (R05509, EC 2.8.3.12). Catalysed by glutaconate CoA-transferase, subunit A: gctA (OP489_11050), gctA (OP489_11590).

Name of this pathway: Microbial metabolism in diverse environments - Caproicibacterium sp. BJN0003
KEGG pathway cabj01120
Class: Pathway map
